One subsystem of blankName (saracardoso/Metabolic_Models), a genome-scale metabolic model of Homo sapiens: 38 reactions and 31 genes.

- H2O + 2 NAD+ + UDP-glucose → 3 H+ + 2 NADH + UDP-glucuronate in the cytosol. MAR04122 (EC 1.1.1.22), encoded by UGDH. PMID 9737970, 9850599.
- H2O + trehalose → 2 glucose in the extracellular. MAR04837 (EC 3.2.1.28), encoded by TREH or PGGHG. PMID 5125320, 8222277, 8773341, 9427547. Closed in the default model.
- UDP-glucose → H+ + UDP + glycogen in the cytosol. MAR09727 (EC 2.4.1.11), encoded by GYS1 or GYS2 or PPP1R3C or PPP1R3B. Closed in the default model.
- H2O + maltodecaose → fructose + maltononaose in the cytosol. MAR08568 (EC 3.2.1.1), encoded by LYZL1 or AMY1B or AMY1C or AMY1A or AMY2B or AMY2A. Closed in the default model.
- 2 H2O + maltononaose → 2 fructose + maltoheptaose in the cytosol. MAR08570 (EC 3.2.1.1), encoded by LYZL1 or AMY1B or AMY1C or AMY1A or AMY2B or AMY2A. Closed in the default model.
- H2O + maltoheptaose → fructose + maltohexaose in the cytosol. MAR08572 (EC 3.2.1.1), encoded by LYZL1 or AMY1B or AMY1C or AMY1A or AMY2B or AMY2A. Closed in the default model.
- H2O + maltohexaose → fructose + maltopentaose in the cytosol. MAR08574 (EC 3.2.1.1), encoded by LYZL1 or AMY1B or AMY1C or AMY1A or AMY2B or AMY2A. Closed in the default model.
- H2O + maltopentaose → fructose + maltotetraose in the cytosol. MAR08576 (EC 3.2.1.1), encoded by LYZL1 or AMY1B or AMY1C or AMY1A or AMY2B or AMY2A. Closed in the default model.
- H2O + maltotetraose → fructose + maltotriose in the cytosol. MAR08578 (EC 3.2.1.1), encoded by LYZL1 or AMY1B or AMY1C or AMY1A or AMY2B or AMY2A.
- H2O + maltotriose → glucose + maltose in the cytosol. MAR08591 (EC 3.2.1.20), encoded by GANC or MGAM.
- H2O + maltose → 2 fructose in the cytosol. MAR08582 (EC 3.2.1.1), encoded by LYZL1 or AMY1B or AMY1C or AMY1A or AMY2B or AMY2A. Closed in the default model.
- H2O + maltose → 2 glucose in the cytosol. MAR08587 (EC 3.2.1.20), encoded by GANC or MGAM. Closed in the default model.
- H2O + maltotriose → fructose + maltose in the cytosol. MAR08580 (EC 3.2.1.1), encoded by LYZL1 or AMY1B or AMY1C or AMY1A or AMY2B or AMY2A. Closed in the default model.
- H2O + maltodecaose → glucose + maltononaose in the extracellular. MAR08569 (EC 3.2.1.1), encoded by LYZL1 or AMY1B or AMY1C or AMY1A or AMY2B or AMY2A. Closed in the default model.
- 2 H2O + maltononaose → 2 glucose + maltoheptaose in the extracellular. MAR08571 (EC 3.2.1.1), encoded by LYZL1 or AMY1B or AMY1C or AMY1A or AMY2B or AMY2A. Closed in the default model.
- H2O + maltoheptaose → glucose + maltohexaose in the extracellular. MAR08573 (EC 3.2.1.1), encoded by LYZL1 or AMY1B or AMY1C or AMY1A or AMY2B or AMY2A. Closed in the default model.
- H2O + maltohexaose → glucose + maltopentaose in the extracellular. MAR08575 (EC 3.2.1.1), encoded by LYZL1 or AMY1B or AMY1C or AMY1A or AMY2B or AMY2A. Closed in the default model.
- H2O + maltopentaose → glucose + maltotetraose in the extracellular. MAR08577 (EC 3.2.1.1), encoded by LYZL1 or AMY1B or AMY1C or AMY1A or AMY2B or AMY2A. Closed in the default model.
- H2O + maltotetraose → glucose + maltotriose in the extracellular. MAR08579 (EC 3.2.1.1), encoded by LYZL1 or AMY1B or AMY1C or AMY1A or AMY2B or AMY2A. Closed in the default model.
- H2O + maltotriose → glucose + maltose in the extracellular. MAR08581 (EC 3.2.1.1), encoded by LYZL1 or AMY1B or AMY1C or AMY1A or AMY2B or AMY2A. Closed in the default model.
- H2O + maltose → 2 glucose in the extracellular. MAR03989 (EC 3.2.1.20), encoded by CAPN3 or GAA or GANC or MGAM. PMID 1885588, 2141837, 3128290, 6362728, 7358666. Closed in the default model.
- H2O + maltotriose → glucose + maltose in the lysosome. MAR08592 (EC 3.2.1.20), encoded by GAA.
- H2O + maltose → 2 glucose in the lysosome. MAR08589 (EC 3.2.1.20), encoded by GAA.
- 8 H2O + starch structure 1 → 8 glucose + starch structure 2 in the extracellular. MAR08583 (EC 3.2.1.3), encoded by MGAM. Closed in the default model.
- H2O + starch structure 2 → glucose + maltose in the extracellular. MAR08584 (EC 3.2.1.10), encoded by SI. Closed in the default model.
- 8 H2O + glycogenin G4G7 → 8 glucose + Glycogen, Structure 4 (Glycogenin-1,6-{2[1,4-Glc], [1,4-Glc]}) in the extracellular. Alpha-Amylase, Extracellular (Glygn2 -> Glygn4) (EC 3.2.1.1), encoded by (SLC7A9 and SLC3A1) or SLC3A2 or AMY1B or AMY1C or AMY1A or AMY2B or AMY2A. Closed in the default model.
- H2O + Glycogen, Structure 4 (Glycogenin-1,6-{2[1,4-Glc], [1,4-Glc]}) → glucose + Glycogen, Structure 5 (Glycogenin-2[1,4-Glc]) in the extracellular. Oligo-1, 6-Glucosidase (Glygn4 -> Glygn5), Extracellular (EC 3.2.1.10), encoded by SI. Closed in the default model.
- H2O + trehalose → 2 glucose in the cytosol. Alpha, Alpha-Trehalase (EC 3.2.1.28), encoded by TREH or PGGHG. Closed in the default model.
- H2O + UDP-glucose → 2 H+ + UMP + glucose-1-phosphate in the extracellular. UDPglucose Pyrophosphohydrolase (EC 3.6.1.45), encoded by ENPP3 or ENPP1. PMID 11579996, 11946484, 12429023, 12846830, 1315502, 2822037, 2848456, 3001038, 4403504, 7532398, 7860751, 8001561.
- glycogenin + 8 UDP-glucose → glycogenin G8 + 8 H+ + 8 UDP in the cytosol. MAR05395 (EC 2.4.1.186), encoded by GYG2 or GYG1. PMID 12133002, 4475632, 5810070.
- glycogenin G8 + 3 UDP-glucose → glycogenin G11 + 3 H+ + 3 UDP in the cytosol. MAR05396 (EC 2.4.1.11), encoded by GYG2 or GYS1 or GYS2 or GYG1. PMID 12133002, 4475632, 5810070.
- glycogenin G11 → glycogenin G4G7 in the cytosol. MAR05397 (EC 2.4.1.18), encoded by GBE1. PMID 12133002, 4475632, 5810070.
- glycogenin G4G7 + 3 Pi → 3 glucose-1-phosphate + glycogenin G4G4 in the cytosol. MAR05398 (EC 2.4.1.1), encoded by PYGM or PYGL or PYGB. PMID 12133002, 4475632, 5810070.
- 1,3-bisphospho-D-glycerate + glucose-1-phosphate → 3-phospho-D-glycerate + glucose-1,6-bisphosphate in the cytosol. MAR08585 (EC 2.7.1.106), encoded by PGM2L1.
- glycogenin G4G4 → glycogenin G7G1 in the cytosol. MAR05399 (EC 2.4.1.25), encoded by AGL. PMID 12133002, 4475632, 5810070.
- glycogenin G7G1 + H2O → glucose + glycogenin G7 in the cytosol. MAR05400 (EC 3.2.1.33), encoded by AGL. PMID 12133002, 4475632, 5810070.
- glycogenin G7 + 7 Pi → 7 glucose-1-phosphate + glycogenin in the cytosol. MAR05401 (EC 2.4.1.1), encoded by PYGM or PYGL or PYGB. PMID 12133002, 4475632, 5810070.
- glycogenin G4G4 + H2O → glucose + glycogenin G7 in the cytosol. Glycogen Debranching Enzyme (EC 3.2.1.33), encoded by AGL. PMID 1374391.

Subsystem: Starch and sucrose metabolism